# Sulfur relay system - Staphylococcus aureus subsp. aureus ED133
KEGG pathway sue04122
Organism: Staphylococcus aureus subsp. aureus ED133 (Prokaryotes > Bacteria > Bacilli > Staphylococcus)
Derived from the reference map by orthology, which does not show that the pathway is active here.
Class: Genetic Information Processing > Folding, sorting and degradation

Ubiquitin and ubiquitin-like proteins (Ubls) are signalling messengers that control many cellular functions, such as cell proliferation, apoptosis, and DNA repair. It is suggested that Ub-protein modification evolved from prokaryotic sulfurtransfer systems. Molybdenum cofactor (Moco) and thiamin are sulfur-containing cofactors whose biosynthesis includes a key sulfur transfer step that uses unique sulfur carrier proteins, MoaD and ThiS. Ubiquitin, MoaD, and ThiS are all structurally related proteins whose C-termini are activated through adenylation by homologous E1-like enzymes. s2T biosynthesis may share similar chemistry with Moco and thiamin synthesis. In Saccharomyces cerevisiae, Urm1 and Uba4 function as part of a ubl protein conjugation system, though they have sequence homology to bacterial sulfur-transfer enzymes and the ability to function in sulfur transfer.

Interactions and regulation (reference wiring, genes placed by orthology)
* Key: -> activation, -| inhibition, => induced expression, =| repressed expression, --- binding, -+- dissociation, ..> indirect effect, -/- lost interaction, ... state change.
* SAOV_2309c [moaD] --- SAOV_2315c [moeB]
* SAOV_2309c [moaD] -> SAOV_2310c [MOCS2B]
* SAOV_1620 [iscS]/SAOV_1703 [iscS] -> SAOV_2315c [moeB]
* SAOV_1620 [iscS]/SAOV_1703 [iscS] -> SAOV_1702 [thiI]

Genes
* SAOV_1620: probable iron-sulfur cofactor synthesis protein [K04487; EC 2.8.1.7]
* SAOV_1703: Cysteine desulfurase [K04487; EC 2.8.1.7]
* trmU (SAOV_1619): 5-methylaminomethyl-2-thiouridylate-methyltransferase tRNA [K00566; EC 2.8.1.13]
* SAOV_2310c: molybdopterin converting factor small subunit [K03635; EC 2.8.1.12]
* SAOV_2307c: molybdenum cofactor biosynthesis protein A [K03639; EC 4.1.99.22]
* SAOV_2309c: molybdopterin converting factor small subunit [K03636]
* SAOV_2315c: molybdopterin biosynthesis protein [K21029; EC 2.7.7.80]
* SAOV_2313: molybdenum cofactor biosynthesis protein [K03637; EC 4.6.1.17]
* SAOV_2314c: molybdenum cofactor biosynthesis protein [K03638; EC 2.7.7.75]
* SAOV_1702: probable thiamine biosynthesis protein [K03151; EC 2.8.1.4]
